Glycerophospholipid metabolism in Lactococcus cremoris subsp. cremoris MG1363
Subsystem of Lactococcus lactis subsp. cremoris MG1363_GCF_000009425.1.seed (wupeng1998/PEAR), a genome-scale metabolic model of Lactococcus cremoris subsp. cremoris MG1363. It holds 5 reactions and 4 genes.
The model file names no subsystems; reactions are grouped by the subsystem or pathway that their identifiers have in BiGG, VMH, KEGG or MetaCyc, so a group may be only a fragment of its pathway.

- H2O + Glycerophosphocholine => H+ + Glycerol-3-phosphate + Choline in the cytosol. sn-Glycero-3-phosphocholine glycerophosphohydrolase (EC 3.1.4.2, 3.1.4.46), encoded by WP_011834179.1 or WP_011835958.1.
- NADP + Glycerol-3-phosphate <=> NADPH + H+ + Glycerone-phosphate in the cytosol. sn-Glycerol-3-phosphate:NADP+ 2-oxidoreductase (EC 1.1.1.94), encoded by WP_011835022.1.
- NAD + Glycerol-3-phosphate <=> NADH + H+ + Glycerone-phosphate in the cytosol. sn-Glycerol-3-phosphate:NAD+ 2-oxidoreductase (EC 1.1.1.8, 1.1.1.94), encoded by WP_011835022.1.
- CTP + Glycerol-3-phosphate => PPi + CDPglycerol in the cytosol. CTP:sn-glycerol-3-phosphate cytidylyltransferase (EC 2.7.7.39), encoded by WP_011835434.1.
- H2O + Glycerophosphoethanolamine => H+ + Glycerol-3-phosphate + Aminoethanol in the cytosol. sn-Glycero-3-phosphoethanolamine glycerophosphohydrolase (EC 3.1.4.2, 3.1.4.46), encoded by WP_011834179.1 or WP_011835958.1.

Genes: WP_011835022.1, WP_011834179.1, WP_011835958.1, WP_011835434.1